1311.983 (emmamglass/Bacterial_Pathogens_GENRE_Database): Porphyrin and chlorophyll metabolism
Organism: Streptococcus agalactiae
19 reactions and 15 genes.
The model file names no subsystems; reactions are grouped by the subsystem or pathway that their identifiers have in BiGG, VMH, KEGG or MetaCyc, so a group may be only a fragment of its pathway.
Identifiers like fpa:FPR_29210 are KEGG genes, often of other species, which seem to stand in for this genome's matching genes.

reaction | equation | compartment | EC | gene rule | PMID
S-Adenosyl-L-Methionine:Cobalt-Precorrin-5B (C1)-Methyltransferase | S-Adenosyl-L-methionine + Cobalt-precorrin 5B <-> S-Adenosyl-homocysteine + Cobalt-precorrin 6 + H+ | cytosol | 2.1.1.195 | fpa:FPR_29210 or pth:PTH_0951 or fpr:FP2_02770 | -
rxn07588 | S-Adenosyl-L-methionine + Cobalt-precorrin 6B <-> Cobalt-precorrin 7 + S-Adenosyl-homocysteine + H+ | cytosol | 2.1.1.-, 2.1.1.132 | mfe:Mefer_0878 | -
Uroporphyrinogen Methyltransferase | UroporphyrinogenIII + 2 S-Adenosyl-L-methionine <-> 2 S-Adenosyl-homocysteine + H+ + Precorrin 2 | cytosol | 2.1.1.107 | tig:THII_0982 | -
S-Adenosyl-L-methionine:uroporphyrin-III C-methyltransferase | Precorrin 2 + NAD <-> NADH + 2 H+ + Sirohydrochlorin | cytosol | 1.3.1.76 | tig:THII_0982 | -
Anaerobic Cobalt Chelatase | Co2+ + Sirohydrochlorin <-> Cobalt-precorrin 2 + 2 H+ | cytosol | 4.99.1.3 | kal:KALB_1452 | -
Sirohydrochlorin Ferrochelatase | Fe2+ + Sirohydrochlorin <-> Siroheme + 2 H+ | cytosol | 4.99.1.4 | tig:THII_0982 | -
adenosylcobyric acid synthase (glutamine-hydrolysing) | 4 L-Glutamine + Adenosyl cobyrinate diamide + 4 H2O + 4 ATP <-> Adenosylcobyric acid + 4 ADP + 4 Phosphate + 4 L-Glutamate + 4 H+ | cytosol | 6.3.5.10 | metf:CFE53_05520 | -
Glutamate--Trna Ligase | tRNA-Glu + ATP + L-Glutamate <-> L-Glutamyl-tRNA-Glu + PPi + AMP + H+ | cytosol | 6.1.1.17, 6.1.1.24 | sag:SAG0113 | -
CobT | Dimethylbenzimidazole + Nicotinate ribonucleotide <-> alpha-Ribazole 5'-phosphate + H+ + Niacin | cytosol | 2.4.2.21 | bpl:BURPS1106A_1037 or bpsa:BBU_1201 | -
precorrin-8X methylmutase | Cobalt-precorrin 8 <-> Cobyrinate + H+ | cytosol | 5.4.1.2, 5.4.99.60 | gei:GEI7407_2575 | -
Precorrin 8X 11,12-methylmutase | Precorrin 8 + 3 H+ <-> Hydrogenobyrinate | cytosol | 5.4.1.2, 5.4.99.61 | gei:GEI7407_2575 | -
Coproporphyrinogen-Iii:S-Adenosyl-L-Methionine Oxidoreductase(Decarboxylating) | CoproporphyrinogenIII + 2 S-Adenosyl-L-methionine <-> ProtoporphyrinogenIX + 2 5'-Deoxyadenosine + 2 CO2 + 2 L-Methionine | cytosol | 1.3.98.3, 1.3.99.22 | bwh:A9C19_05950 | -
HemG | 3 O2 + 2 ProtoporphyrinogenIX <-> 2 Protoporphyrin + 6 H2O | cytosol | 1.3.3.4 | - | -
chlorophyll-a magnesium-lyase (pheophytin-a-forming) | Chlorophyll a + H+ <-> Pheophytins + Mg | cytosol | - | - | -
Fe(II):oxygen oxidoreductase | 4 Fe2+ + O2 + 4 H+ <-> 4 fe3 + 2 H2O | cytosol | 1.16.3.1 | - | -
rxn11667 | 13(1)-Oxo-Mg-protoporphyrin IX 13-monomethyl ester + A <-> Divinylprotochlorophyllide + AH2 | cytosol | - | tur:AT726_06940 or cyj:Cyan7822_3999 | -
rxn11666 | 13(1)-Hydroxy-Mg-protoporphyrin IX 13-monomethyl ester + A <-> 13(1)-Oxo-Mg-protoporphyrin IX 13-monomethyl ester + AH2 | cytosol | - | tur:AT726_06940 or cyj:Cyan7822_3999 | -
rxn11665 | Mg-Protoporphyrin IX 13-monomethyl ester + H2O + A <-> 13(1)-Hydroxy-Mg-protoporphyrin IX 13-monomethyl ester + AH2 | cytosol | - | tur:AT726_06940 or cyj:Cyan7822_3999 | -
Bilirubin beta-diglucuronide glucuronosohydrolase | Bilirubin-bisglucuronoside + 2 H2O + 3 AH2 <-> D-Urobilinogen + 2 beta-D-Glucuronic acid + 3 A | cytosol | 1.-.-.- | sagm:BSA_7880 | -